Fatty acid degradation in Yarrowia lipolytica CLIB122
Subsystem of Model Exported from COBRA Toolbox (Ampholyt/ppa-yli-comparison), a genome-scale metabolic model of Yarrowia lipolytica CLIB122. It holds 95 reactions and 18 genes.

1. acetyl-CoA C-acyltransferase (palmitoyl-CoA) (100)
   3-oxooctadecanoyl-CoA + CoA → acetyl-CoA + palmitoyl-CoA  (cytoplasm)
   Genes: YALI0E18568g

2. acyl-CoA oxidase (hexadecanoyl-CoA) (123)
   palmitoyl-CoA + oxygen → hydrogen peroxide + hexadec-2-enoyl-CoA  (cytoplasm)
   Genes: YALI0D24750g

3. acyl-CoA oxidase (decanoyl-CoA) (120)
   decanoyl-CoA + oxygen → hydrogen peroxide + trans-dec-2-enoyl-CoA  (cytoplasm)
   Genes: YALI0D24750g

4. acyl-CoA oxidase (dodecanoyl-CoA) (121)
   lauroyl-CoA + oxygen → hydrogen peroxide + trans-dodec-2-enoyl-CoA  (cytoplasm)
   Genes: YALI0D24750g

5. acyl-CoA oxidase (hexacosanoyl-CoA) (122)
   oxygen + hexacosanoyl-CoA → hydrogen peroxide + trans-hexacos-2-enoyl-CoA  (cytoplasm)
   Genes: YALI0D24750g

6. acyl-CoA oxidase (tetradecanoyl-CoA) (125)
   myristoyl-CoA + oxygen → hydrogen peroxide + trans-tetradec-2-enoyl-CoA  (cytoplasm)
   Genes: YALI0D24750g

7. fatty-acyl-CoA synthase (n-C16:0CoA) (2140)
   21 H+_p+1 + 14 NADPH + acetyl-CoA + 7 malonyl-CoA → 7 H2O + 14 NADP(+) + 7 CoA + 7 CO2 + palmitoyl-CoA  (cytoplasm)
   Genes: YALI0B15059g and YALI0B19382g

8. fatty-acyl-CoA synthase (n-C18:0CoA) (2141)
   24 H+_p+1 + 16 NADPH + acetyl-CoA + 8 malonyl-CoA → 8 H2O + 16 NADP(+) + 8 CoA + 8 CO2 + stearoyl-CoA  (cytoplasm)
   Genes: YALI0B15059g and YALI0B19382g

9. fatty-acid--CoA ligase (dodecanoate), ER membrane (2194)
   CoA + ATP + laurate → diphosphate + lauroyl-CoA + AMP  (cytoplasm)
   Genes: YALI0D17864g

10. fatty-acid--CoA ligase (tetradecanoate), ER membrane (2195)
   CoA + ATP + myristate → diphosphate + myristoyl-CoA + AMP  (cytoplasm)
   Genes: YALI0D17864g

11. fatty-acid--CoA ligase (hexadecanoate), ER membrane (2196)
   CoA + ATP + palmitate → diphosphate + palmitoyl-CoA + AMP  (cytoplasm)
   Genes: YALI0D17864g

12. fatty-acid--CoA ligase (hexadecenoate), ER membrane (2197)
   CoA + ATP + palmitoleate → palmitoleoyl-CoA + diphosphate + AMP  (cytoplasm)
   Genes: YALI0D17864g

13. fatty-acid--CoA ligase (octadecanoate), ER membrane (2198)
   CoA + ATP + stearate → diphosphate + stearoyl-CoA + AMP  (cytoplasm)
   Genes: YALI0D17864g

14. fatty-acid--CoA ligase (octadecenoate), ER membrane (2199)
   CoA + ATP + oleate → oleoyl-CoA + diphosphate + AMP  (cytoplasm)
   Genes: YALI0D17864g

15. fatty-acid--CoA ligase (dodecanoate), lipid particle (2200)
   CoA + ATP + laurate → diphosphate + AMP + lauroyl-CoA  (cytoplasm)
   Genes: YALI0D17864g

16. fatty-acid--CoA ligase (tetradecanoate), lipid particle (2201)
   CoA + ATP + myristate → diphosphate + AMP + myristoyl-CoA  (cytoplasm)
   Genes: YALI0D17864g

17. fatty-acid--CoA ligase (hexadecanoate), lipid particle (2202)
   CoA + ATP + palmitate → diphosphate + AMP + palmitoyl-CoA  (cytoplasm)
   Genes: YALI0D17864g

18. fatty-acid--CoA ligase (hexadecenoate), lipid particle (2203)
   CoA + ATP + palmitoleate → diphosphate + AMP + palmitoleoyl-CoA  (cytoplasm)
   Genes: YALI0D17864g

19. fatty-acid--CoA ligase (octadecanoate), lipid particle (2204)
   CoA + ATP + stearate → diphosphate + AMP + stearoyl-CoA  (cytoplasm)
   Genes: YALI0D17864g

20. fatty-acid--CoA ligase (octadecenoate), lipid particle (2205)
   CoA + ATP + oleate → diphosphate + AMP + oleoyl-CoA  (cytoplasm)
   Genes: YALI0D17864g

21. fatty-acid--CoA ligase (hexadecenoate), peroxisome (2206)
   CoA + ATP + palmitoleate → AMP + diphosphate + palmitoleoyl-CoA  (cytoplasm)
   Genes: YALI0E16016g

22. acyl-CoA oxidase (palmitoleoyl-CoA) (2242)
   oxygen + palmitoleoyl-CoA → hydrogen peroxide + trans-2,cis-9-hexadecadienoyl-CoA  (cytoplasm)
   Genes: YALI0F10857g or YALI0D27654g or YALI0C23859g

23. 2-enoyl-CoA hydratase (3-hydroxy-cis-hexadec-9-enoyl-CoA) (2260)
   H2O + trans-2,cis-9-hexadecadienoyl-CoA → (R)-3-hydroxy-cis-hexadec-9-enoyl-CoA  (cytoplasm)
   Genes: YALI0E15378g

24. 3-hydroxyacyl-CoA dehydrogenase (3-oxo-cis-hexadec-9-enoyl-CoA) (2277)
   NAD + (R)-3-hydroxy-cis-hexadec-9-enoyl-CoA → H+_p+1 + NADH + 3-oxo-cis-hexadec-9-enoyl-CoA  (cytoplasm)
   Genes: YALI0E15378g

25. 3-hydroxyacyl-CoA dehydrogenase (3-oxohexacosanoyl-CoA) (2270)
   NAD + (R)-3-hydroxyhexacosanoyl-CoA ⇌ H+_p+1 + NADH + 3-oxohexacosanoyl-CoA  (cytoplasm)
   Genes: YALI0E15378g

26. 2,4-dienoyl-CoA reductase (trans-2,trans-4-dodecadienoyl-CoA) (2303)
   H+_p+1 + NADPH + trans-2,trans-4-dodecadienoyl-CoA → NADP(+) + trans-dodec-3-enoyl-CoA  (cytoplasm)
   Genes: YALI0C03003g or YALI0D01694g or YALI0E14322g

27. delta3,delta2-enoyl-CoA isomerase (trans-dodec-3-enoyl-CoA) (2297)
   trans-dodec-3-enoyl-CoA → trans-dodec-2-enoyl-CoA  (cytoplasm)
   Genes: YALI0B10406g

28. 2,4-dienoyl-CoA reductase (trans-2,trans-4-tetradecadienoyl-CoA) (2304)
   H+_p+1 + NADPH + trans-2,trans-4-tetradecadienoyl-CoA → NADP(+) + trans-tetradec-3-enoyl-CoA  (cytoplasm)
   Genes: YALI0C03003g or YALI0D01694g or YALI0E14322g

29. delta3,delta2-enoyl-CoA isomerase (trans-tetradec-3-enoyl-CoA) (2300)
   trans-tetradec-3-enoyl-CoA → trans-tetradec-2-enoyl-CoA  (cytoplasm)
   Genes: YALI0B10406g

30. acetyl-CoA C-acyltransferase (tetracosanoyl-CoA) (101)
   CoA + 3-oxohexacosanoyl-CoA → acetyl-CoA + tetracosanoyl-CoA  (cytoplasm)
   Genes: YALI0E18568g

31. acyl-CoA oxidase (tetracosanoyl-CoA) (2241)
   tetracosanoyl-CoA + oxygen → hydrogen peroxide + trans-tetracos-2-enoyl-CoA  (cytoplasm)
   Genes: YALI0F10857g or YALI0D27654g or YALI0C23859g

32. 2-enoyl-CoA hydratase (3-hydroxytetracosanoyl-CoA) (2259)
   H2O + trans-tetracos-2-enoyl-CoA → (R)-3-hydroxytetracosanoyl-CoA  (cytoplasm)
   Genes: YALI0E15378g or YALI0F11935g

33. 3-hydroxyacyl-CoA dehydrogenase (3-oxotetracosanoyl-CoA) (2276)
   NAD + (R)-3-hydroxytetracosanoyl-CoA → H+_p+1 + NADH + 3-oxotetracosanoyl-CoA  (cytoplasm)
   Genes: YALI0E15378g

34. acetyl-CoA C-acyltransferase (docosanoyl-CoA) (2288)
   CoA + 3-oxotetracosanoyl-CoA → acetyl-CoA + docosanoyl-CoA  (cytoplasm)
   Genes: YALI0E18568g

35. acyl-CoA oxidase (docosanoyl-CoA) (2240)
   oxygen + docosanoyl-CoA → hydrogen peroxide + trans-docos-2-enoyl-CoA  (cytoplasm)
   Genes: YALI0F10857g or YALI0D27654g or YALI0C23859g

36. 2-enoyl-CoA hydratase (3-hydroxydocosanoyl-CoA) (2258)
   H2O + trans-docos-2-enoyl-CoA → (R)-3-hydroxydocosanoyl-CoA  (cytoplasm)
   Genes: YALI0E15378g or YALI0F11935g

37. 3-hydroxyacyl-CoA dehydrogenase (3-oxodocosanoyl-CoA) (2275)
   NAD + (R)-3-hydroxydocosanoyl-CoA → H+_p+1 + NADH + 3-oxodocosanoyl-CoA  (cytoplasm)
   Genes: YALI0E15378g

38. acetyl-CoA C-acyltransferase (icosanoyl-CoA) (2287)
   CoA + 3-oxodocosanoyl-CoA → acetyl-CoA + icosanoyl-CoA  (cytoplasm)
   Genes: YALI0E18568g

39. acyl-CoA oxidase (icosanoyl-CoA) (2239)
   oxygen + icosanoyl-CoA → hydrogen peroxide + trans-icos-2-enoyl-CoA  (cytoplasm)
   Genes: YALI0F10857g or YALI0D27654g or YALI0C23859g

40. 2-enoyl-CoA hydratase (3-hydroxyicosanoyl-CoA) (2257)
   H2O + trans-icos-2-enoyl-CoA → (R)-3-hydroxyicosanoyl-CoA  (cytoplasm)
   Genes: YALI0E15378g or YALI0F11935g

41. 3-hydroxyacyl-CoA dehydrogenase (3-oxoicosanoyl-CoA) (2274)
   NAD + (R)-3-hydroxyicosanoyl-CoA → H+_p+1 + NADH + 3-oxoicosanoyl-CoA  (cytoplasm)
   Genes: YALI0E15378g

42. acetyl-CoA C-acyltransferase (stearoyl-CoA) (2286)
   CoA + 3-oxoicosanoyl-CoA → acetyl-CoA + stearoyl-CoA  (cytoplasm)
   Genes: YALI0E18568g

43. acyl-CoA oxidase (octadecanoyl-CoA) (124)
   oxygen + stearoyl-CoA → hydrogen peroxide + trans-octadec-2-enoyl-CoA  (cytoplasm)
   Genes: YALI0D24750g

44. acetyl-CoA C-acyltransferase (cis-tetradec-7-enoyl-CoA) (2289)
   CoA + 3-oxo-cis-hexadec-9-enoyl-CoA → acetyl-CoA + cis-tetradec-7-enoyl-CoA  (cytoplasm)
   Genes: YALI0E18568g

45. acyl-CoA oxidase (cis-tetradec-7-enoyl-CoA) (2243)
   oxygen + cis-tetradec-7-enoyl-CoA → hydrogen peroxide + trans-2,cis-7-tetradecadienoyl-CoA  (cytoplasm)
   Genes: YALI0F10857g or YALI0D27654g or YALI0C23859g

46. 2-enoyl-CoA hydratase (3-hydroxy-cis-tetradec-7-enoyl-CoA) (2261)
   H2O + trans-2,cis-7-tetradecadienoyl-CoA → (R)-3-hydroxy-cis-tetradec-7-enoyl-CoA  (cytoplasm)
   Genes: YALI0E15378g

47. 3-hydroxyacyl-CoA dehydrogenase (3-oxo-cis-tetradec-7-enoyl-CoA) (2278)
   NAD + (R)-3-hydroxy-cis-tetradec-7-enoyl-CoA → H+_p+1 + NADH + 3-oxo-cis-tetradec-7-enoyl-CoA  (cytoplasm)
   Genes: YALI0E15378g

48. acetyl-CoA C-acyltransferase (cis-dodec-5-enoyl-CoA) (2290)
   CoA + 3-oxo-cis-tetradec-7-enoyl-CoA → acetyl-CoA + cis-dodec-5-enoyl-CoA  (cytoplasm)
   Genes: YALI0E18568g

49. acyl-CoA oxidase (cis-dodec-5-enoyl-CoA) (2244)
   oxygen + cis-dodec-5-enoyl-CoA → hydrogen peroxide + trans-2,cis-5-dodecadienoyl-CoA  (cytoplasm)
   Genes: YALI0F10857g or YALI0D27654g or YALI0C23859g

50. 2-enoyl-CoA hydratase (3-hydroxy-cis-dodec-5-enoyl-CoA) (2262)
   H2O + trans-2,cis-5-dodecadienoyl-CoA → (R)-3-hydroxy-cis-dodec-5-enoyl-CoA  (cytoplasm)
   Genes: YALI0E15378g

51. 3-hydroxyacyl-CoA dehydrogenase (3-oxo-cis-dodec-5-enoyl-CoA) (2279)
   NAD + (R)-3-hydroxy-cis-dodec-5-enoyl-CoA → H+_p+1 + NADH + 3-oxo-cis-dodec-5-enoyl-CoA  (cytoplasm)
   Genes: YALI0E15378g

52. acetyl-CoA C-acyltransferase (cis-dec-3-enoyl-CoA) (2291)
   CoA + 3-oxo-cis-dodec-5-enoyl-CoA → acetyl-CoA + cis-dec-3-enoyl-CoA  (cytoplasm)
   Genes: YALI0E18568g

53. delta3,delta2-enoyl-CoA isomerase (cis-dec-3-enoyl-CoA) (2295)
   cis-dec-3-enoyl-CoA → trans-dec-2-enoyl-CoA  (cytoplasm)
   Genes: YALI0B10406g

54. delta3,delta2-enoyl-CoA isomerase (trans-2,cis-5-dodecadienoyl-CoA) (2296)
   trans-2,cis-5-dodecadienoyl-CoA → trans-3,cis-5-dodecadienoyl-CoA  (cytoplasm)
   Genes: YALI0B10406g

55. delta(3,5)-delta(2,4)-dienoyl-CoA isomerase (trans-3,cis-5-dodecadienoyl-CoA) (2301)
   trans-3,cis-5-dodecadienoyl-CoA → trans-2,trans-4-dodecadienoyl-CoA  (cytoplasm)
   Genes: YALI0B10406g

56. fatty-acid--CoA ligase (octadecanoate), peroxisome (2207)
   CoA + ATP + stearate → stearoyl-CoA + AMP + diphosphate  (cytoplasm)
   Genes: YALI0E16016g

57. fatty-acid--CoA ligase (octadecenoate), peroxisome (2208)
   CoA + ATP + oleate → AMP + diphosphate + oleoyl-CoA  (cytoplasm)
   Genes: YALI0E16016g

58. acyl-CoA oxidase (oleoyl-CoA) (2245)
   oxygen + oleoyl-CoA → hydrogen peroxide + trans-2,cis-9-octadecadienoyl-CoA  (cytoplasm)
   Genes: YALI0F10857g or YALI0D27654g or YALI0C23859g

59. 2-enoyl-CoA hydratase (3-hydroxy-cis-octadec-9-enoyl-CoA) (2263)
   H2O + trans-2,cis-9-octadecadienoyl-CoA → (R)-3-hydroxy-cis-octadec-9-enoyl-CoA  (cytoplasm)
   Genes: YALI0E15378g

60. 3-hydroxyacyl-CoA dehydrogenase (3-oxo-cis-octadec-9-enoyl-CoA) (2280)
   NAD + (R)-3-hydroxy-cis-octadec-9-enoyl-CoA → H+_p+1 + NADH + 3-oxo-cis-octadec-9-enoyl-CoA  (cytoplasm)
   Genes: YALI0E15378g

61. acetyl-CoA C-acyltransferase (cis-hexadec-7-enoyl-CoA) (2292)
   CoA + 3-oxo-cis-octadec-9-enoyl-CoA → acetyl-CoA + cis-hexadec-7-enoyl-CoA  (cytoplasm)
   Genes: YALI0E18568g

62. acyl-CoA oxidase (cis-hexadec-7-enoyl-CoA) (2246)
   oxygen + cis-hexadec-7-enoyl-CoA → hydrogen peroxide + trans-2,cis-7-hexadecadienoyl-CoA  (cytoplasm)
   Genes: YALI0F10857g or YALI0D27654g or YALI0C23859g

63. 2-enoyl-CoA hydratase (3-hydroxy-cis-hexadec-7-enoyl-CoA) (2264)
   H2O + trans-2,cis-7-hexadecadienoyl-CoA → (R)-3-hydroxy-cis-hexadec-7-enoyl-CoA  (cytoplasm)
   Genes: YALI0E15378g

64. 3-hydroxyacyl-CoA dehydrogenase (3-oxo-cis-hexadec-7-enoyl-CoA) (2281)
   NAD + (R)-3-hydroxy-cis-hexadec-7-enoyl-CoA → H+_p+1 + NADH + 3-oxo-cis-hexadec-7-enoyl-CoA  (cytoplasm)
   Genes: YALI0E15378g

65. acetyl-CoA C-acyltransferase (cis-tetradec-5-enoyl-CoA) (2293)
   CoA + 3-oxo-cis-hexadec-7-enoyl-CoA → acetyl-CoA + cis-tetradec-5-enoyl-CoA  (cytoplasm)
   Genes: YALI0E18568g

66. acyl-CoA oxidase (cis-tetradec-5-enoyl-CoA) (2247)
   oxygen + cis-tetradec-5-enoyl-CoA → hydrogen peroxide + trans-2,cis-5-tetradecadienoyl-CoA  (cytoplasm)
   Genes: YALI0F10857g or YALI0D27654g or YALI0C23859g

67. 2-enoyl-CoA hydratase (3-hydroxy-cis-tetradec-5-enoyl-CoA) (2265)
   H2O + trans-2,cis-5-tetradecadienoyl-CoA → (R)-3-hydroxy-cis-tetradec-5-enoyl-CoA  (cytoplasm)
   Genes: YALI0E15378g

68. 3-hydroxyacyl-CoA dehydrogenase (3-oxo-cis-tetradec-5-enoyl-CoA) (2282)
   NAD + (R)-3-hydroxy-cis-tetradec-5-enoyl-CoA → H+_p+1 + NADH + 3-oxo-cis-tetradec-5-enoyl-CoA  (cytoplasm)
   Genes: YALI0E15378g

69. acetyl-CoA C-acyltransferase (cis-dodec-3-enoyl-CoA) (2294)
   CoA + 3-oxo-cis-tetradec-5-enoyl-CoA → acetyl-CoA + cis-dodec-3-enoyl-CoA  (cytoplasm)
   Genes: YALI0E18568g

70. delta3,delta2-enoyl-CoA isomerase (cis-dodec-3-enoyl-CoA) (2298)
   cis-dodec-3-enoyl-CoA → trans-dodec-2-enoyl-CoA  (cytoplasm)
   Genes: YALI0B10406g

71. delta3,delta2-enoyl-CoA isomerase (trans-2,cis-5-tetradecadienoyl-CoA) (2299)
   trans-2,cis-5-tetradecadienoyl-CoA → trans-3,cis-5-tetradecadienoyl-CoA  (cytoplasm)
   Genes: YALI0B10406g

72. delta(3,5)-delta(2,4)-dienoyl-CoA isomerase (trans-3,cis-5-tetradecadienoyl-CoA) (2302)
   trans-3,cis-5-tetradecadienoyl-CoA → trans-2,trans-4-tetradecadienoyl-CoA  (cytoplasm)
   Genes: YALI0B10406g

73. fatty-acid--CoA ligase (arachidate), cell envelope (2209)
   ATP + CoA + arachidate → AMP + diphosphate + icosanoyl-CoA  (cytoplasm)
   Genes: YALI0D17864g

74. fatty-acid--CoA ligase (behenate), cell envelope (2210)
   ATP + CoA + behenate → AMP + diphosphate + docosanoyl-CoA  (cytoplasm)
   Genes: YALI0D17864g

75. fatty-acid--CoA ligase (lignoceric acid), cell envelope (2211)
   ATP + CoA + lignoceric acid → AMP + diphosphate + tetracosanoyl-CoA  (cytoplasm)
   Genes: YALI0D17864g

76. fatty-acid--CoA ligase (cerotic acid), cell envelope (2212)
   ATP + CoA + cerotic acid → AMP + diphosphate + hexacosanoyl-CoA  (cytoplasm)
   Genes: YALI0D17864g

77. fatty-acid--CoA ligase (behenate), ER membrane (2213)
   CoA + ATP + behenate → diphosphate + docosanoyl-CoA + AMP  (cytoplasm)
   Genes: YALI0D17864g

78. fatty-acid--CoA ligase (lignoceric acid), ER membrane (2214)
   CoA + ATP + lignoceric acid → diphosphate + tetracosanoyl-CoA + AMP  (cytoplasm)
   Genes: YALI0D17864g

79. fatty-acid--CoA ligase (cerotic acid), ER membrane (2215)
   CoA + ATP + cerotic acid → diphosphate + hexacosanoyl-CoA + AMP  (cytoplasm)
   Genes: YALI0D17864g

80. fatty-acid--CoA ligase (behenate), lipid particle (2216)
   CoA + ATP + behenate → diphosphate + AMP + docosanoyl-CoA  (cytoplasm)
   Genes: YALI0D17864g

81. fatty-acid--CoA ligase (lignoceric acid), lipid particle (2217)
   CoA + ATP + lignoceric acid → diphosphate + AMP + tetracosanoyl-CoA  (cytoplasm)
   Genes: YALI0D17864g

82. fatty-acid--CoA ligase (cerotic acid), lipid particle (2218)
   CoA + ATP + cerotic acid → diphosphate + AMP + hexacosanoyl-CoA  (cytoplasm)
   Genes: YALI0D17864g

83. acyl-CoA oxidase (octanoyl-CoA) (2238)
   octanoyl-CoA + oxygen → hydrogen peroxide + trans-oct-2-enoyl-CoA  (cytoplasm)
   Genes: YALI0D24750g or YALI0D27654g or YALI0C23859g

84. 2-enoyl-CoA hydratase (3-hydroxyoctanoyl-CoA) (2256)
   H2O + trans-oct-2-enoyl-CoA → (R)-3-hydroxyoctanoyl-CoA  (cytoplasm)
   Genes: YALI0E15378g

85. 3-hydroxyacyl-CoA dehydrogenase (3-oxooctanoyl-CoA) (2273)
   NAD + (R)-3-hydroxyoctanoyl-CoA → H+_p+1 + NADH + 3-oxooctanoyl-CoA  (cytoplasm)
   Genes: YALI0E15378g

86. acetyl-CoA C-acyltransferase (hexanoyl-CoA) (2285)
   CoA + 3-oxooctanoyl-CoA → acetyl-CoA + hexanoyl-CoA  (cytoplasm)
   Genes: YALI0E18568g

87. acyl-CoA oxidase (hexanoyl-CoA) (2237)
   oxygen + hexanoyl-CoA → hydrogen peroxide + trans-hex-2-enoyl-CoA  (cytoplasm)
   Genes: YALI0D24750g or YALI0D27654g or YALI0C23859g

88. 2-enoyl-CoA hydratase (3-hydroxyhexanoyl-CoA) (2255)
   H2O + trans-hex-2-enoyl-CoA → (R)-3-hydroxyhexanoyl-CoA  (cytoplasm)
   Genes: YALI0E15378g

89. 3-hydroxyacyl-CoA dehydrogenase (3-oxohexanoyl-CoA) (2272)
   NAD + (R)-3-hydroxyhexanoyl-CoA → H+_p+1 + NADH + 3-oxohexanoyl-CoA  (cytoplasm)
   Genes: YALI0E15378g

90. acetyl-CoA C-acyltransferase (butanoyl-CoA) (2284)
   CoA + 3-oxohexanoyl-CoA → acetyl-CoA + butanoyl-CoA  (cytoplasm)
   Genes: YALI0E18568g

91. acyl-CoA oxidase (butanoyl-CoA) (2236)
   oxygen + butanoyl-CoA → hydrogen peroxide + trans-but-2-enoyl-CoA  (cytoplasm)
   Genes: YALI0D24750g or YALI0D27654g or YALI0C23859g

92. 2-enoyl-CoA hydratase (3-hydroxybutanoyl-CoA) (2254)
   H2O + trans-but-2-enoyl-CoA → (R)-3-hydroxybutanoyl-CoA  (cytoplasm)
   Genes: YALI0E15378g

93. 3-hydroxyacyl-CoA dehydrogenase (3-oxobutanoyl-CoA) (2271)
   NAD + (R)-3-hydroxybutanoyl-CoA → H+_p+1 + NADH + acetoacetyl-CoA  (cytoplasm)
   Genes: YALI0E15378g

94. acetyl-CoA C-acyltransferase (acetyl-CoA) (2283)
   CoA + acetoacetyl-CoA → 2 acetyl-CoA  (cytoplasm)
   Genes: YALI0E18568g

95. glutaryl-CoA dehydrogenase (yli0052)
   FAD + glutaryl-CoA → CO2 + FADH2 + crotonoyl-CoA  (cytoplasm)
   Genes: YALI0E33517g and YALI0E16929g and YALI0D20768g

Genes: YALI0E18568g, YALI0D24750g, YALI0B15059g, YALI0B19382g, YALI0D17864g, YALI0E16016g, YALI0D27654g, YALI0C23859g, YALI0F10857g, YALI0E15378g, YALI0F11935g, YALI0B10406g, YALI0C03003g, YALI0D01694g, YALI0E14322g, YALI0E33517g, YALI0E16929g, YALI0D20768g